PWY-8440 in an organism or community that the file does not name
Subsystem of filtered-Reactions.tbl (DriesClose/Validation-PaRMMoSaHN), a genome-scale metabolic model of an organism or community that the file does not name. It holds 16 reactions and 5 genes.

- Phosphate + Adenosine ⇌ Adenine + Ribose 1-phosphate in the cytosol. Adenosine:phosphate alpha-D-ribosyltransferase (EC 2.4.2.1), encoded by KMAKEL_05730. KEGG R01561; MetaNetX MNXR103343.
- Phosphate + Deoxyadenosine ⇌ Adenine + deoxyribose-1-phosphate in the cytosol. Deoxyadenosine:orthophosphate ribosyltransferase (EC 2.4.2.1), encoded by KMAKEL_05730. KEGG R02557; MetaNetX MNXR103344.
- Phosphate + Deoxyguanosine ⇌ Guanine + deoxyribose-1-phosphate in the cytosol. Deoxyguanosine:orthophosphate ribosyltransferase (EC 2.4.2.1), encoded by KMAKEL_05730. KEGG R01969; MetaNetX MNXR103346.
- Phosphate + Guanosine ⇌ Ribose 1-phosphate + Guanine in the cytosol. guanosine:phosphate alpha-D-ribosyltransferase (EC 2.4.2.1), encoded by KMAKEL_05730. KEGG R02147; MetaNetX MNXR103345.
- Phosphate + Inosine ⇌ Ribose 1-phosphate + HYXN in the cytosol. inosine:phosphate alpha-D-ribosyltransferase (EC 2.4.2.1), encoded by KMAKEL_05730. KEGG R01863; MetaNetX MNXR103347.
- Phosphate + Deoxyinosine ⇌ HYXN + deoxyribose-1-phosphate in the cytosol. Deoxyinosine:orthophosphate ribosyltransferase (EC 2.4.2.1), encoded by KMAKEL_05730. KEGG R02748; MetaNetX MNXR103348.
- Phosphate + Deoxyuridine ⇌ Uracil + deoxyribose-1-phosphate in the cytosol. deoxyuridine:orthophosphate 2-deoxy-D-ribosyltransferase (EC 2.4.2.1), encoded by KMAKEL_05730. KEGG R02484; MetaNetX MNXR97818.
- Phosphate + Nebularine ⇌ Ribose 1-phosphate + Purine in the cytosol. purine-nucleoside:phosphate ribosyltransferase (EC 2.4.2.1), encoded by KMAKEL_05730. KEGG R08368; MetaNetX MNXR103350.
- NAD + 1,2-Ethanediol ⇌ H+ + NADH + Glycolaldehyde in the cytosol. 1,2-Ethanediol:NAD+ oxidoreductase (EC 1.1.1.77), encoded by KMAKEL_07150 or KMAKEL_11665 or KMAKEL_13690. KEGG R01781; MetaNetX MNXR107167.
- NAD + 1,2-Propanediol ⇌ H+ + NADH + L-Lactaldehyde in the cytosol. Propane-1,2-diol:NAD+ oxidoreductase (EC 1.1.1.77), encoded by KMAKEL_07150 or KMAKEL_11665 or KMAKEL_13690. KEGG R02257; MetaNetX MNXR107413.
- L-Fuculose1-phosphate ⇌ Glycerone-phosphate + L-Lactaldehyde in the cytosol. L-Fuculose-1-phosphate lactaldehyde-lyase (EC 4.1.2.17), encoded by KMAKEL_02465. KEGG R02262; MetaNetX MNXR99470.
- NAD + (2S)-propane-1,2-diol ⇌ H+ + NADH + L-Lactaldehyde in the cytosol. (S)-Propane-1,2-diol:NAD+ oxidoreductase (EC 1.1.1.77), encoded by KMAKEL_07150 or KMAKEL_11665 or KMAKEL_13690.
- Phosphate + N-Ribosylnicotinamide → H+ + Ribose 1-phosphate + Nicotinamide in the cytosol. N-Ribosylnicotinamide:orthophosphate ribosyltransferase (EC 2.4.2.1), encoded by KMAKEL_05730. KEGG R02294; MetaNetX MNXR103048.
- Phosphate + Nicotinate D-ribonucleoside → H+ + Ribose 1-phosphate + Niacin in the cytosol. Nicotinate D-ribonucleoside:orthophosphate ribosyltransferase (EC 2.4.2.1), encoded by KMAKEL_05730. KEGG R02295; MetaNetX MNXR102011.
- Phosphate + Xanthosine → Ribose 1-phosphate + XAN in the cytosol. Xanthosine:orthophosphate ribosyltransferase (EC 2.4.2.1), encoded by KMAKEL_05730. KEGG R02297; MetaNetX MNXR103349.
- NAD + (R)-1,2-Propanediol ⇌ H+ + NADH + D-Lactaldehyde in the cytosol. (R)-Propane-1,2-diol:NAD+ oxidoreductase (EC 1.1.1.77), encoded by KMAKEL_07150 or KMAKEL_11665 or KMAKEL_13690. KEGG R03080; MetaNetX MNXR95713.